One subsystem of SRR9275534.asm1 (Gibbons-Lab/2021_microbiome_course_data), a genome-scale metabolic model of an organism or community that the file does not name: 3 reactions and 2 genes.
The model file names no subsystems; reactions are grouped by the subsystem or pathway that their identifiers have in BiGG, VMH, KEGG or MetaCyc, so a group may be only a fragment of its pathway.

- Acetamide + H2O => Acetate + Ammonium in the cytosol. Amidase (EC 3.5.1.4), encoded by k141_104_23. Rhea 45048, 45049; KEGG R00321; MetaNetX MNXR95815.
- Choline + Nicotinamide adenine dinucleotide => Betaine aldehyde + H+ + Nicotinamide adenine dinucleotide - reduced in the cytosol. Choline dehydrogenase (EC 1.1.1.1), encoded by k141_112_5. Rhea 33051, 33052; KEGG R08557; MetaNetX MNXR96697.
- H+ + Ammonium hydroxide <=> H2O + Ammonium in the cytosol. NH4OH dissociation, no gene assigned. MetaNetX MNXR101949.

Subsystem: Other Amino Acid Metabolism